bin5.mdl (vicru93/Community-scale-metabolic-modelling-in-AD): Streptomycin biosynthesis
Organism: an organism or community that the file does not name
4 reactions and 8 genes.
The model file names no subsystems; reactions are grouped by the subsystem or pathway that their identifiers have in BiGG, VMH, KEGG or MetaCyc, so a group may be only a fragment of its pathway.

1. dTTP:alpha-D-glucose-1-phosphate thymidylyltransferase (rxn01675_c0), EC 2.7.7.24
   Glucose-1-phosphate + TTP => PPi + dTDPglucose  (cytosol)
   Genes: bin5_SPAdes_re-assembly_contigs.fa_assembly.RAST.CDS.115 and bin5_SPAdes_re-assembly_contigs.fa_assembly.RAST.CDS.115_mRNA

2. dTDPglucose 4,6-hydro-lyase (rxn01997_c0), EC 4.2.1.46
   dTDPglucose => H2O + dTDP-4-oxo-6-deoxy-D-glucose  (cytosol)
   Genes: bin5_SPAdes_re-assembly_contigs.fa_assembly.RAST.CDS.117_mRNA and bin5_SPAdes_re-assembly_contigs.fa_assembly.RAST.CDS.117

3. dTDP-4-dehydro-6-deoxy-D-glucose 3,5-epimerase (rxn02000_c0), EC 5.1.3.13
   dTDP-4-oxo-6-deoxy-D-glucose <=> dTDP-4-oxo-L-rhamnose  (cytosol)
   Genes: bin5_SPAdes_re-assembly_contigs.fa_assembly.RAST.CDS.116 and bin5_SPAdes_re-assembly_contigs.fa_assembly.RAST.CDS.116_mRNA

4. ATP:D-glucose 6-phosphotransferase (rxn00216_c0), EC 2.7.1.1, 2.7.1.2
   ATP + D-Glucose <=> ADP + H+ + D-glucose-6-phosphate  (cytosol)
   Genes: bin5_SPAdes_re-assembly_contigs.fa_assembly.RAST.CDS.304_mRNA and bin5_SPAdes_re-assembly_contigs.fa_assembly.RAST.CDS.304